Tyrosine, Tryptophan, and Phenylalanine Metabolism in an organism or community that the file does not name
Subsystem of SRR9205931.asm1 (Gibbons-Lab/2021_microbiome_course_data), a genome-scale metabolic model of an organism or community that the file does not name. It holds 21 reactions and 27 genes.
The model file names no subsystems; reactions are grouped by the subsystem or pathway that their identifiers have in BiGG, VMH, KEGG or MetaCyc, so a group may be only a fragment of its pathway.

1. 3-deoxy-D-arabino-heptulosonate 7-phosphate synthetase, EC 2.5.1.54
   D-Erythrose 4-phosphate + H2O + Phosphoenolpyruvate -> 2-Dehydro-3-deoxy-D-arabino-heptonate 7-phosphate + Phosphate  (cytosol)
   Genes: k141_47_39

2. 3-dehydroquinate synthase, EC 4.2.3.4
   2-Dehydro-3-deoxy-D-arabino-heptonate 7-phosphate -> 3-Dehydroquinate + Phosphate  (cytosol)
   Genes: k141_16_77

3. 3-dehydroquinate dehydratase, irreversible, EC 4.2.1.10
   3-Dehydroquinate -> 3-Dehydroshikimate + H2O  (cytosol)
   Genes: k141_14_282 or k141_16_77 or k141_27_25

4. Shikimate dehydrogenase, EC 1.1.1.25, 1.1.1.282
   3-Dehydroshikimate + H+ + NADPH <-> NADP+ + Shikimate  (cytosol)
   Genes: k141_16_77 or k141_73_125

5. Shikimate kinase, EC 2.7.1.71
   ATP + Shikimate -> ADP + H+ + Shikimate 5-phosphate  (cytosol)
   Genes: k141_16_77 or k141_74_127

6. 3-phosphoshikimate 1-carboxyvinyltransferase, EC 2.5.1.19
   Phosphoenolpyruvate + Shikimate 5-phosphate <-> 5-O-(1-Carboxyvinyl)-3-phosphoshikimate + Phosphate  (cytosol)
   Genes: k141_16_71 or k141_16_77

7. Chorismate synthase, EC 4.2.3.5
   5-O-(1-Carboxyvinyl)-3-phosphoshikimate -> Chorismate + Phosphate  (cytosol)
   Genes: k141_68_48

8. Anthranilate synthase, EC 4.1.3.27
   Chorismate + L-Glutamine -> Anthranilate + L-Glutamate + H+ + Pyruvate  (cytosol)
   Genes: k141_19_17 or k141_19_18 or (k141_19_17 and k141_19_18) or (k141_19_17 and k141_19_19) or (k141_19_17 and k141_19_20)

9. Anthranilate phosphoribosyltransferase, EC 2.4.2.18
   Anthranilate + 5-Phospho-alpha-D-ribose 1-diphosphate -> Diphosphate + N-(5-Phospho-D-ribosyl)anthranilate  (cytosol)
   Genes: k141_19_17 or k141_19_18 or k141_19_19

10. Phosphoribosylanthranilate isomerase (irreversible), EC 5.3.1.24
   N-(5-Phospho-D-ribosyl)anthranilate -> 1-(2-Carboxyphenylamino)-1-deoxy-D-ribulose 5-phosphate  (cytosol)
   Genes: k141_19_20 or k141_19_21 or k141_66_93

11. Indole-3-glycerol-phosphate synthase, EC 4.1.1.48
   1-(2-Carboxyphenylamino)-1-deoxy-D-ribulose 5-phosphate + H+ -> C'-(3-Indolyl)-glycerol 3-phosphate + CO2 + H2O  (cytosol)
   Genes: k141_19_20

12. Tryptophan synthase (indoleglycerol phosphate), EC 4.2.1.20
   C'-(3-Indolyl)-glycerol 3-phosphate + L-Serine -> Glyceraldehyde 3-phosphate + H2O + L-Tryptophan  (cytosol)
   Genes: k141_19_16 or k141_19_22 or (k141_19_16 and k141_19_22) or (k141_19_22 and k141_27_68) or (k141_19_16 and k141_19_22 and k141_27_68)

13. Tryptophanase (L-tryptophan), EC 4.1.99.1
   H2O + L-Tryptophan <-> Indole + Ammonium + Pyruvate  (cytosol)
   Genes: k141_62_19

14. Tryptophan synthase (indole), EC 4.2.1.122, 4.2.1.20
   Indole + L-Serine -> H2O + L-Tryptophan  (cytosol)
   Genes: k141_19_16 or k141_27_68 or (k141_19_16 and k141_19_22)

15. Tryptophan synthase (indoleglycerol phosphate), EC 4.1.2.8, 4.2.1.20
   C'-(3-Indolyl)-glycerol 3-phosphate -> Glyceraldehyde 3-phosphate + Indole  (cytosol)
   Genes: k141_19_16 or k141_19_22 or (k141_19_16 and k141_19_22)

16. Phenylalanine transaminase, EC 2.6.1.1, 2.6.1.5, 2.6.1.57, 2.6.1.9
   2-Oxoglutarate + L-Phenylalanine <-> L-Glutamate + Phenylpyruvate  (cytosol)
   Genes: k141_15_16 or k141_18_26 or k141_40_85 or k141_56_216 or k141_62_34 or (k141_19_3 and k141_74_113)

17. Tyrosine transaminase, EC 2.6.1.1, 2.6.1.5, 2.6.1.57, 2.6.1.9
   2-Oxoglutarate + L-Tyrosine <-> 3-(4-Hydroxyphenyl)pyruvate + L-Glutamate  (cytosol)
   Genes: k141_15_16 or k141_18_26 or k141_40_85 or k141_56_216 or k141_62_34 or (k141_19_3 and k141_74_113)

18. Tyrosine transaminase  irreversible, EC 2.6.1.1, 2.6.1.5, 2.6.1.57, 2.6.1.9
   3-(4-Hydroxyphenyl)pyruvate + L-Glutamate -> 2-Oxoglutarate + L-Tyrosine  (cytosol)
   Genes: k141_18_26 or k141_56_216

19. Chorismate mutase, EC 5.4.99.5
   Chorismate -> Prephenate  (cytosol)
   Genes: k141_47_37 or k141_47_39 or k141_47_40

20. Prephenate dehydrogenase, EC 1.3.1.12
   NAD+ + Prephenate -> 3-(4-Hydroxyphenyl)pyruvate + CO2 + NADH  (cytosol)
   Genes: k141_47_40

21. Prephenate dehydratase, EC 4.2.1.51, 4.2.1.91
   H+ + Prephenate -> CO2 + H2O + Phenylpyruvate  (cytosol)
   Genes: k141_47_37

Genes: k141_19_17, k141_19_18, k141_19_19, k141_19_20, k141_47_37, k141_47_39, k141_47_40, k141_68_48, k141_16_77, k141_14_282, k141_27_25, k141_15_16, k141_18_26, k141_40_85, k141_56_216, k141_62_34, k141_19_3, k141_74_113, k141_19_21, k141_66_93, k141_16_71, k141_73_125, k141_74_127, k141_62_19, k141_19_16, k141_19_22, k141_27_68